One subsystem of AGORA 1.03 Campylobacter upsaliensis JV21, a genome-scale metabolic model of Campylobacter upsaliensis JV21: 11 reactions and 11 genes.

- 2 ATP + L-glutamine + H2O + Bicarbonate → 2 ADP + Carbamoyl phosphate + L-glutamate(1-) + 2 H+ + phosphate in the cytosol. Carbamoyl-Phosphate Synthase (Glutamine-Hydrolysing) (EC 6.3.5.5), encoded by 888826.3.peg.1086 and 888826.3.peg.1439.
- L-aspartate(1-) + Carbamoyl phosphate → N-Carbamoyl-L-aspartate + H+ + phosphate in the cytosol. aspartate carbamoyltransferase (EC 2.1.3.2), encoded by 888826.3.peg.504.
- (S)-dihydroorotate + H2O ⇌ N-Carbamoyl-L-aspartate + H+ in the cytosol. Dihydroorotase (EC 3.5.2.3), encoded by 888826.3.peg.1025.
- ATP + L-glutamine + H2O + UTP → ADP + CTP + L-glutamate(1-) + 2 H+ + phosphate in the cytosol. CTP Synthase (Glutamine) (EC 6.3.4.2), encoded by 888826.3.peg.1465.
- (S)-dihydroorotate + Ubiquinone-8 → Orotate + Ubiquinol-8 in the cytosol. dihydoorotic acid dehydrogenase (quinone8), encoded by 888826.3.peg.774.
- Orotate + 5-Phospho-alpha-D-ribose 1-diphosphate → Orotidine 5-phosphate + Diphosphate in the cytosol. Orotidine-5-phosphate pyrophosphate phosphoribosyltransferase, encoded by 888826.3.peg.1075.
- H+ + Orotidine 5-phosphate → CO2 + UMP in the cytosol. Orotidine-5-Phosphate Decarboxylase (EC 4.1.1.23), encoded by 888826.3.peg.1385.
- (S)-dihydroorotate + Menaquinone 8 → Menaquinol 8 + Orotate in the cytosol. dihydroorotic acid (menaquinone-8), encoded by 888826.3.peg.774.
- (S)-dihydroorotate + Fumarate → Orotate + Succinate in the cytosol. Fumarate dependent DHORD (EC 1.3.98.1), encoded by 888826.3.peg.774.
- (S)-dihydroorotate + O2 → Hydrogen peroxide + Orotate in the cytosol. (S)-Dihydroorotateoxygen oxidoreductase (EC 1.3.99.11), encoded by 888826.3.peg.774.
- alpha-D-Ribose 5-phosphate + uracil ⇌ H2O + Pseudouridine 5-phosphate in the cytosol. yUMP synthetase, encoded by (888826.3.peg.375 and 888826.3.peg.500) or 888826.3.peg.798.

Subsystem: Pyrimidine synthesis